One subsystem of KBase model GCF_000164695.2, a genome-scale metabolic model of Rothia dentocariosa ATCC 17931: 8 reactions and 8 genes.
The model file names no subsystems; reactions are grouped by the subsystem or pathway that their identifiers have in BiGG, VMH, KEGG or MetaCyc, so a group may be only a fragment of its pathway.

reaction | equation | compartment | EC | gene rule | PMID
sedoheptulose-7-phosphate:D-glyceraldehyde-3-phosphate glyceronetransferase | Glyceraldehyde3-phosphate + Sedoheptulose7-phosphate <=> D-fructose-6-phosphate + D-Erythrose4-phosphate | cytosol | 2.2.1.2 | tal [HMPREF0733_RS09010] | -
Sedoheptulose-7-phosphate:D-glyceraldehyde-3-phosphate glycolaldehyde transferase | Glyceraldehyde3-phosphate + Sedoheptulose7-phosphate <=> ribose-5-phosphate + D-Xylulose5-phosphate | cytosol | 2.2.1.1 | tkt [HMPREF0733_RS09015] | -
D-ribose-5-phosphate aldose-ketose-isomerase | ribose-5-phosphate <=> D-Ribulose5-phosphate | cytosol | 5.3.1.6 | HMPREF0733_RS10065 | -
D-Ribulose-5-phosphate 3-epimerase | D-Ribulose5-phosphate <=> D-Xylulose5-phosphate | cytosol | 5.1.3.1 | rpe [HMPREF0733_RS10425] | -
ATP:D-ribose-5-phosphate diphosphotransferase | ATP + ribose-5-phosphate <=> AMP + H+ + PRPP | cytosol | 2.7.6.1 | HMPREF0733_RS06715 | -
beta-D-Glucose-6-phosphate:NADP+ 1-oxoreductase | NADP + beta-D-Glucose 6-phosphate <=> NADPH + H+ + 6-phospho-D-glucono-1-5-lactone | cytosol | 1.1.1.49 | zwf [HMPREF0733_RS09005] | -
6-Phospho-D-glucono-1,5-lactone lactonohydrolase | H2O + 6-phospho-D-glucono-1-5-lactone => H+ + 6-Phospho-D-gluconate | cytosol | 3.1.1.31 | HMPREF0733_RS08995 | -
6-Phospho-D-gluconate:NADP+ 2-oxidoreductase (decarboxylating) | NADP + 6-Phospho-D-gluconate => NADPH + CO2 + D-Ribulose5-phosphate | cytosol | 1.1.1.351, 1.1.1.44 | gndA [HMPREF0733_RS10345] | -

Subsystem: Pentose phosphate pathway